# Selenocompound metabolism - Campylobacter lari RM16712
KEGG pathway clm00450
Organism: Campylobacter lari RM16712 (Prokaryotes > Bacteria > Campylobacterota > Campylobacter)
Derived from the reference map by orthology, which does not show that the pathway is active here.
Class: Metabolism > Metabolism of other amino acids

## Reactions
  Hydrogen selenide => Selenophosphoric acid. ATP + Hydrogen selenide + H2O <=> AMP + Selenophosphoric acid + Orthophosphate (R03595, EC 2.7.9.3). Catalysed by selenide, water dikinase: selD (UPTC16712_0359).
  L-Seryl-tRNA(Sec) + Selenophosphoric acid => L-Selenocysteinyl-tRNA(Sec). L-Seryl-tRNA(Sec) + Selenophosphoric acid <=> L-Selenocysteinyl-tRNA(Sec) + Orthophosphate (R08219, EC 2.9.1.1). Catalysed by L-seryl-tRNA(Ser) seleniumtransferase: selA (UPTC16712_1288).
  Selenate => Adenylyl selenate. ATP + Selenate <=> Diphosphate + Adenylyl selenate (R04929, EC 2.7.7.4). Catalysed by sulfate adenylyltransferase subunit 1: cysN (UPTC16712_0318); sulfate adenylyltransferase subunit 2: cysD (UPTC16712_0317); sulfate adenylyltransferase: sat (UPTC16712_0254).
  L-Selenocystathionine => Selenohomocysteine. L-Selenocystathionine + H2O <=> Selenohomocysteine + Ammonia + Pyruvate (R04941, EC 4.4.1.13). Catalysed by cysteine-S-conjugate beta-lyase: metC (UPTC16712_0289).
  L-Selenomethionine => Selenomethionyl-tRNA(Met). ATP + L-Selenomethionine + tRNA(Met) <=> AMP + Diphosphate + Selenomethionyl-tRNA(Met) (R04773, EC 6.1.1.10). Catalysed by methionyl-tRNA synthetase: metS (UPTC16712_0739).
  Selenite => Hydrogen selenide. Hydrogen selenide + 3 NADP+ + 3 H2O <=> Selenite + 3 NADPH + 5 H+ (R03596, EC 1.8.1.9). Catalysed by thioredoxin reductase (NADPH): trxB (UPTC16712_1402), UPTC16712_0920.
  Methylselenic acid => Methaneselenol. 2 NADPH + 2 H+ + Methylselenic acid <=> 2 NADP+ + 2 H2O + Methaneselenol (R09372, EC 1.8.1.9). Catalysed by thioredoxin reductase (NADPH): trxB, UPTC16712_0920.
